Legionella pneumophila subsp. pneumophila str. Philadelphia 1 SEED model (ModelSEED/ProjectNotebooks): Phenylalanine and Tyrosine Branches from Chorismate
Organism: Legionella pneumophila subsp. pneumophila str. Philadelphia 1
3 reactions and 2 genes.

- Oxaloacetate + Pretyrosine <-> L-Aspartate + Prephenate in the cytosol. L-Aspartate:2-oxoglutarate aminotransferase (EC 2.6.1.57), encoded by peg.834.
- 2-Oxoglutarate + L-Phenylalanine <-> L-Glutamate + Phenylpyruvate in the cytosol. L-Phenylalanine:2-oxoglutarate aminotransferase (EC 2.6.1.1), encoded by peg.2217 and peg.834.
- 2-Oxoglutarate + L-Tyrosine <-> L-Glutamate + p-hydroxyphenylpyruvate in the cytosol. L-Tyrosine:2-oxoglutarate aminotransferase (EC 2.6.1.1), encoded by peg.2217 and peg.834.

Genes: peg.834, peg.2217